1227363.6 (emmamglass/ProbioticsAndWomensHealth), a genome-scale metabolic model of Ligilactobacillus saerimneri 30a: subsystems with one or two reactions
The model file names no subsystems; reactions are grouped by the subsystem or pathway that their identifiers have in BiGG, VMH, KEGG or MetaCyc, so a group may be only a fragment of its pathway.
Identifiers like dex:HWD60_13890 are KEGG genes, often of other species, which seem to stand in for this genome's matching genes.

Fatty Acid Degradation
- Crotonyl-CoA + H2O <=> (S)-3-Hydroxybutyryl-CoA in the cytosol. Probable Enoyl-Coa Hydratase/Isomerase (EC 4.2.1.-, 4.2.1.17, 4.2.1.55), encoded by dex:HWD60_13890.
- 1-Alcohol + NAD <=> RCHO + NADH + H+ in the cytosol. primary_alcohol:NAD+ oxidoreductase (EC 1.1.1.1, 1.1.1.71), encoded by lzh:D1B17_04335 or lae:LBAT_1353.

beta-Alanine metabolism
- 3-Hydroxypropanoyl-CoA <=> Acrylyl-CoA + H2O in the cytosol. 3-Hydroxypropionyl-CoA hydro-lyase (EC 4.2.1.116, 4.2.1.17), encoded by dex:HWD60_13890.

unsaturated, even numbered fatty acid beta-oxidation
- 3-Hydroxybutanoyl-CoA <=> H2O + Crotonyl-CoA in the cytosol. Atech2 (EC 4.2.1.119, 4.2.1.17, 4.2.1.55), encoded by dex:HWD60_13890.

cyanate degradation
- H2CO3 + H+ <=> CO2 + H2O in the cytosol. Carbonic acid hydro-lyase (EC 4.2.1.1), encoded by aab:A4R43_17600.

Aminoacyl-tRNA biosynthesis
- L-Glutamine + Glu-tRNA(Gln) + H2O + ATP <=> L-Glutamate + Gln-tRNA(Gln) + ADP + Phosphate + H+ in the cytosol. Glu-Trna(Gln):L-Glutamine Amido-Ligase(Adp-Forming) (EC 6.3.5.7), encoded by lsj:LSJ_1372c or lagl:BEN83_07540 or thh:CDI07_02660 or ert:EUR_22340 or lsl:LSL_1346.
- Asn-tRNA(Asn) + ADP + Phosphate + L-Glutamate + 2 H+ <=> Asp-tRNA(Asn) + H2O + ATP + L-Glutamine in the cytosol. Asp-tRNA(Asn):L-glutamine amido-ligase (ADP-forming) (EC 6.3.5.6), encoded by lsj:LSJ_1372c or lagl:BEN83_07540 or ert:EUR_22340 or lsl:LSL_1346.

trehalose degradation I (low osmolarity)
- H2O + Trehalose 6-phosphate <=> beta-D-Glucose + beta-D-Glucose 6-phosphate in the cytosol. R06113 (EC 3.2.1.122, 3.2.1.93), encoded by lpw:LpgJCM5343_05440.

Taurine and hypotaurine metabolism
- Acetate + ATP <=> Acetylphosphate + ADP in the cytosol. Acetate Kinase (Ec:2.7.2.1) (EC 2.7.2.15), encoded by laca:LAC1533_0943 or achr:C2U31_11105.
- Phosphate + Acetyl-CoA <=> CoA + Acetylphosphate in the cytosol. Acetyl-Coa:Phosphate Acetyltransferase (EC 2.3.1.8), encoded by ppe:PEPE_0337.

Biosynthesis of unsaturated fatty acids
- 3-Oxostearoyl-CoA + NADPH + H+ <=> 3-Hydroxystearoyl-CoA + NADP in the cytosol. rxn07573 (EC 1.1.1.-), encoded by hnv:DDQ68_16150 or lagl:BEN83_06880 or lagl:BEN83_06360 or noa:BKM31_40085.

Limonene and pinene degradation
- (4S,7R)-4-Isopropenyl-7-methyl-2-oxo-oxepanone + H2O => (3S)-6-Hydroxy-3-isopropenyl-heptanoate + H+ in the cytosol. 4-isopropenyl-7-methyloxepan-2-one lactonohydrolase (EC 3.1.1.83), encoded by lmoi:VV02_16325 or lmoi:VV02_08280 or spot:G6548_03585.

Caprolactam degradation
- 2-Oxepanone + H2O => 6-Hydroxyhexanoate + H+ in the cytosol. epsilon-Caprolactone lactonohydrolase (EC 3.1.1.-, 3.1.1.17), encoded by lmoi:VV02_16325 or lmoi:VV02_08280 or spot:G6548_03585.

citrate lyase activation
- ATP + Dephospho-CoA <=> 2'-(5''-triphosphoribosyl)-3'-dephospho-CoA + Adenine in the cytosol. Atp:3'-Dephospho-Coa 5-Triphosphoribosyltransferase (EC 2.4.2.52, 2.7.8.25), encoded by lcy:LC20004_02540.

Biosynthesis of ansamycins
- ribose-5-phosphate + Aminofructose 6-phosphate <=> Iminoerythrose 4-phosphate + Sedoheptulose7-phosphate in the cytosol. 1-deoxy-1-imino-D-erythrose 4-phosphate synthase (EC 2.2.1.1), encoded by lpx:ASU28_14140.

Carbon fixation in photosynthetic organisms
- D-fructose-6-phosphate + Glyceraldehyde3-phosphate <=> D-Xylulose5-phosphate + D-Erythrose4-phosphate in the cytosol. Transketolase, Putative (EC 2.2.1.1), encoded by lpx:ASU28_14140.
- Glycerone-phosphate + D-Erythrose4-phosphate <=> Sedoheptulose 1,7-bisphosphate in the cytosol. Sedoheptulose 1,7-Bisphosphate D-Glyceraldehyde-3-Phosphate-Lyase (EC 4.1.2.-, 4.1.2.13), encoded by lsl:LSL_0406 or lkl:DKL58_06285.

molybdenum cofactor biosynthesis
- Molybdate + 5'-O-{[({[(5aR,8R,9aR)-2-amino-4-oxo-6-sulfanyl-7-sulfido-3,5,5a,8,9a,10-hexahydro-4H-pyrano[3,2-g]pteridin-8-yl]methoxy}phosphinato)oxy]phosphinato}adenosine + H+ <=> Mo-molybdopterin + H2O + AMP in the cytosol. Adenylyl-Molybdopterin:Molybdate Molybdate Transferase (Amp-Forming) (EC 2.10.1.1), encoded by aai:AARI_04680 or iva:Isova_2221.

glycerol degradation V
- Glycerone + Phosphoenolpyruvate => Glycerone-phosphate + Pyruvate in the cytosol. Phosphoenolpyruvate:glycerone phosphotransferase (EC 2.7.1.121), encoded by aua:M673_19535 or stb:SGPB_0920 or tpro:Ga0080559_TMP3676.

Pentose and glucuronate interconversions
- UTP + Glucose-1-phosphate <=> PPi + UDP-glucose in the cytosol. GALU (EC 2.7.7.9), encoded by lsl:LSL_1268.

Sulfur metabolism
- H2O + 3-phosphoadenylylsulfate => Phosphate + APS in the cytosol. 3'-Phospho-5'-Adenylyl Sulfate 3'-Phosphohydrolase (EC 3.1.3.7), encoded by acac:EYQ97_08455 or lhw:BSQ49_03665.
- Alkanesulfonate + O2 + FMNH2 <=> H2O + FMN + Sulfite + RCHO in the cytosol. alkanesulfonate, reduced-FMN:oxygen oxidoreductase (EC 1.14.14.5), encoded by lagl:BEN83_01450.

Ascorbate and aldarate metabolism
- L-Ascorbate + Protein N-pros-phosphohistidine <=> L-Ascorbate 6-phosphate + Protein histidine in the cytosol. rxn07486 (EC 2.7.1.69), encoded by eav:EH197_03245 or sga:GALLO_0397 or bcir:C2I06_15950 or efl:EF62_0051.

Butirosin and neomycin biosynthesis
- NADPH + FMN + H+ <=> FMNH2 + NADP in the cytosol. FMN reductase (EC 1.5.1.-, 1.5.1.29, 1.5.1.38), encoded by lde:LDBND_0931 or lsi:HN6_01159 or lagl:BEN83_01450.

Styrene degradation
- Acrylamide + H2O => Acrylate + NH3 in the cytosol. Acrylamidase (EC 3.5.1.4), encoded by lagg:B0E33_10030.
- 3-Vinylcatechol + O2 => 2-Hydroxy-6-oxoocta-2,4,7-trienoate + H+ in the cytosol. rxn03704 (EC 1.13.11.2), encoded by svc:STVA_42970.

Streptomycin biosynthesis
- Inositol 3-phosphate + H2O => Phosphate + L-Inositol in the cytosol. Myo-Inositol-1(Or 4)-Monophosphatase (EC 3.1.3.25), encoded by lrm:LRC_12680.
- ATP + D-Glucose <=> ADP + H+ + D-glucose-6-phosphate in the cytosol. Hexokinase (EC 2.7.1.1, 2.7.1.2), encoded by lagl:BEN83_06740 or mali:EYF70_03700.

Lipopolysaccharide biosynthesis
- UDP-2,3-bis(3-hydroxytetradecanoyl)glucosamine + Lipid X <=> Lipid A disaccharide + UDP in the cytosol. Udp-2,3-Bis(3-Hydroxytetradecanoyl)Glucosamine:2,3-Bis-(3-Hydroxytetradecanoyl)-Alpha-D-Glucosaminyl-1-Phosphate 2,3-Bis(3-Hydroxytetradecanoyl)-Glucosaminyltransferase (EC 2.4.1.182), encoded by bacc:BRDCF_p905.
- KDO + CTP => CMP-KDO + PPi + H+ in the cytosol. CTP:3-deoxy-D-manno-octulosonate cytidylyltransferase (EC 2.7.7.38), encoded by lyj:FKV23_08795.

Polyketide sugar unit biosynthesis
- dTDP-3-amino-3,4,6-trideoxy-alpha-D-glucose + 2 S-Adenosyl-L-methionine => dTDP-alpha-D-desosamine + 2 S-Adenosyl-homocysteine + 2 H+ in the cytosol. S-Adenosyl-L-Methionine:Dtdp-3-Amino-3,4,6-Trideoxy-Alpha-D-Glucopyranose 3-N,N-Dimethyltransferase (EC 2.1.1.234), encoded by ag:AAG13912.

Citrate cycle (TCA cycle)
- L-Malate <=> H2O + Fumarate in the cytosol. Fumarate Hydratase (EC 4.2.1.2), encoded by lcy:LC20004_03970.
- ATP + Pyruvate + H2CO3 => ADP + Phosphate + Oxaloacetate + H+ in the cytosol. Pyruvic Carboxylase (EC 6.4.1.1), encoded by lagl:BEN83_05595.

Glutathione metabolism
- R-S-Cysteinylglycine + H2O <=> Glycine + R-S-Alanine in the cytosol. Cytosol Aminopeptidase (EC 3.4.11.1, 3.4.11.2, 3.4.11.23), encoded by pdm:ADU72_0496.
- Cys-Gly + H2O <=> Glycine + L-Cysteine in the cytosol. L-cysteinylglycine dipeptidase (EC 3.4.11.1, 3.4.11.2, 3.4.11.23), encoded by pdm:ADU72_0496.

Metabolism of xenobiotics by cytochrome P450
- Chloral hydrate + NADH + H+ <=> Trichloroethanol + H2O + NAD in the cytosol. Trichloroethanol:NAD+ oxidoreductase (EC 1.1.1.1), encoded by lzh:D1B17_04335.

Naphthalene degradation
- (2-Naphthyl)methanol + NAD <=> 2-Naphthaldehyde + NADH + H+ in the cytosol. Alcohol:Nad+ Oxidoreductase (EC 1.1.1.1), encoded by lzh:D1B17_04335 or lae:LBAT_1353.
- 1-Naphthalenemethanol + NAD <=> 1-Naphthaldehyde + NADH + H+ in the cytosol. 1-Hydroxymethylnaphthalene:Nad+ Oxidoreductase (EC 1.1.1.1), encoded by lzh:D1B17_04335 or lae:LBAT_1353.

Tyrosine metabolism
- 3,4-Dihydroxymandelaldehyde + NADH + H+ <=> 3,4-Dihydroxyphenylethyleneglycol + NAD in the cytosol. 3,4-Dihydroxyphenylglycolaldehyde Reductase (EC 1.1.1.1), encoded by lzh:D1B17_04335 or lae:LBAT_1353.
- 2 p-hydroxyphenylpyruvate + O2 => 2 4-Hydroxyphenylacetate + 2 CO2 in the cytosol. 4-Hydroxyphenylpyruvate:oxygen oxidoreductase (decarboxylating) (EC 1.2.3.13), no gene assigned.

Retinol metabolism
- Retinol + NAD <=> Retinal + NADH + H+ in the cytosol. Retinol Dehydrogenase (EC 1.1.1.1, 1.1.1.105), encoded by lzh:D1B17_04335.

Sphingolipid metabolism
- Sulfatide + H2O <=> Cerebroside + Sulfate + H+ in the cytosol. Sulfatide sulfohydrolase (EC 3.1.6.1, 3.1.6.8), encoded by vir:X953_15095.
- LacCer + H2O <=> alpha-D-Galactose + Glucocerebroside in the cytosol. R06099 (EC 3.2.1.23), encoded by lrs:PX52LOC_03356.

Steroid hormone biosynthesis
- Estrone 3-sulfate + H2O => Estrone + Sulfate + H+ in the cytosol. Estrone 3-sulfate sulfohydrolase (EC 3.1.6.1, 3.1.6.2), encoded by vir:X953_15095.

Butanoate metabolism
- Butanal + NAD + CoA <=> Butyryl-CoA + NADH + H+ in the cytosol. butanal dehydrogenase (EC 1.2.1.10, 1.2.1.57, 1.2.1.87), encoded by lae:LBAT_1353.

Synthesis and degradation of ketone bodies
- Acetoacetyl-CoA + H2O + Acetyl-CoA => HMG-CoA + CoA + H+ in the cytosol. Hydroxymethylglutaryl Coa Synthase, Mitochondrial (EC 2.3.3.10, 4.1.3.5), encoded by lcy:LC20004_06935.

Cyanoamino acid metabolism
- H2O + (R)-Prunasin <=> Mandelonitrile + ALPHA-D-GLUCOSE in the cytosol. (R)-Prunasin beta-D-glucohydrolase (EC 3.2.1.118), encoded by noa:BKM31_32915.
- (R)-Prunasin + ALPHA-D-GLUCOSE <=> (R)-Amygdalin + H2O in the cytosol. amygdalin beta-glucosidase (EC 3.2.1.117), encoded by noa:BKM31_32915.

Phenylpropanoid biosynthesis
- beta-D-Glucosyl-2-coumarinate + H2O <=> 2-Coumarinate + beta-D-Glucose in the cytosol. Beta-D-Glucosyl-2-Coumarinate Glucohydrolase (EC 3.2.1.21), encoded by noa:BKM31_32915.

Lysine degradation
- 5-Oxopentanoate + H2O + NAD <=> Glutarate + NADH + 2 H+ in the cytosol. glutarate-semialdehyde:NAD+ oxidoreductase (EC 1.2.1.20), encoded by lsl:LSL_1298.

lactose degradation II
- 3-Ketolactose + H2O <=> 3-Keto-beta-D-galactose + beta-D-Glucose in the cytosol. 3-Ketolactose Hydrolase (EC 3.2.1.23), encoded by lrs:PX52LOC_03356.

Bisphenol degradation
- 4-Hydroxyphenylacetate + H2O <=> Quinol + Acetate in the cytosol. 4-Hydroxyphenylacetate Hydrolase (EC 3.1.1.-, 3.1.1.2), no gene assigned.

Carbon fixation pathways in prokaryotes
- CoA + CO + 5-Methyltetrahydrofolate => Acetyl-CoA + H+ + Tetrahydrofolate in the cytosol. rxn40099_c, no gene assigned.

L-methionine biosynthesis IV (archaea)
- 2 Reduced-ferredoxins + 3 H+ + H2S + L-Aspartate4-semialdehyde <=> 2 Oxidized-ferredoxins + H2O + Homocysteine in the cytosol. rxn41427_c (EC 2.8.1.m), no gene assigned.

pyoverdine I biosynthesis
- 2 N5-formyl-N5-hydroxy-L-ornithine + L-Arginine + L-2,4-Diaminobutyrate + L-Glutamate + L-Lysine + 2 L-Serine + L-Tyrosine + 2 L-Threonine <=> ferribactin + 12 H2O in the cytosol. RXN-11126, no gene assigned.
- 11 ATP + L-Glutamate + L-Lysine + L-Arginine + 2 L-Serine + L-Tyrosine + 2 L-Threonine + L-2,4-Diaminobutyrate + 2 N5-formyl-N5-hydroxy-L-ornithine <=> H2O + 11 PPi + 11 AMP + 22 H+ + ferribactin in the cytosol. rxn42091_c, no gene assigned.

nitrite-dependent anaerobic methane oxidation
- 2 NO <=> O2 + N2 in the cytosol. R09996, no gene assigned.

assimilatory sulfate reduction II
- 3 H2O + H2S + 6 Oxidized-ferredoxins <=> 6 H+ + Sulfite + 6 Reduced-ferredoxins in the cytosol. SULFITE-REDUCTASE-FERREDOXIN-RXN (EC 1.8.7.1), no gene assigned.

4-aminophenol degradation
- H2O + H+ + p-Aminophenol <=> NH3 + Quinol in the cytosol. benzene-1,4-diol synthase (EC 3.5.4.-), no gene assigned.

nitrate reduction V (assimilatory)
- 4 H+ + Nitrite + 3 NADH-P-OR-NOP <=> 2 H2O + NH3 + 3 NAD(P)+ in the cytosol. Nitrite reductase (NAD(P)H) (EC 1.7.1.4), no gene assigned.

iron reduction and absorption
- 2 Fe2+ [extracellular] <=> 2 Fe2+ [cytosol]. RXN-9458.ce, no gene assigned.

L-lysine biosynthesis I
- Pyruvate + L-Aspartate4-semialdehyde => Dihydrodipicolinate + 2 H2O + H+ in the cytosol. L-Aspartate-4-Semialdehyde Hydro-Lyase (Adding Pyruvate And Cyclizing) (EC 4.2.1.52), no gene assigned.

nitrogen fixation II (flavodoxin)
- H2O + ATP + 7 H+ + N2 + 6 Reduced-flavodoxins <=> ADP + Phosphate + 2 NH3 + 6 Oxidized-flavodoxins in the cytosol. Reduced Flavodoxin:Dinitrogen Oxidoreductase (Atp-Hydrolysing) (EC 1.19.6.1), no gene assigned.

Valine, leucine and isoleucine biosynthesis
- Pyruvate + H+ + 2-Oxobutyrate <=> CO2 + 2-Aceto-2-hydroxybutanoate in the cytosol. Pyruvate:2-Oxobutanoate Acetaldehydetransferase (Decarboxylating) (EC 2.2.1.6), no gene assigned.

hydrogen production I
- NAD + 2 H2 + 2 Oxidized-ferredoxins <=> NADH + 3 H+ + 2 Reduced-ferredoxins in the cytosol. bifurcating [FeFe] hydrogenase (EC 1.12.1.4), no gene assigned.